Bisphenol degradation in Mycobacterium indicus pranii MTCC 9506
Subsystem of Path2Models BMID000000142069, a genome-scale metabolic model of Mycobacterium indicus pranii MTCC 9506. It holds 1 reaction and 1 gene.
The model assigns no subsystems; reactions are grouped by the KEGG pathway of their KEGG reaction, so a group may be only a fragment of its pathway. Arrows are two-way because the pipeline did not curate directions.

1. (4-hydroxyphenyl)ethan-1-one,NADPH:oxygen oxidoreductase (ester-forming) (MNXR10768_i), EC 1.14.13.84
   H2O + 4-hydroxyphenyl acetate + NADP(+) ⇌ H(+) + 4'-hydroxyacetophenone + dioxygen + NADPH  (intracellular)
   Genes: MIP_04049